# Cardiolipin Biosynthesis CL(i-14:0/a-13:0/18:2(9Z,11Z)/i-12:0) (SMP0060836, PW061786)

Organism: Homo sapiens
Category: Disease

## Summary
Cardiolipin (CL) is an important component of the inner mitochondrial membrane where it constitutes about 20% of the total lipid composition. It is essential for the optimal function of numerous enzymes that are involved in mitochondrial energy metabolism. (Wikipedia) Cardiolipin biosynthesis occurs mainly in the mitochondria, but there also exists an alternative synthesis route for CDP-diacylglycerol that takes place in the endoplasmic reticulum. This second route may supplement this pathway. All membrane-localized enzymes are coloured dark green in the image. First, dihydroxyacetone phosphate (or glycerone phosphate) from glycolysis is used by the cytosolic enzyme glycerol-3-phosphate dehydrogenase [NAD(+)] to synthesize sn-glycerol 3-phosphate. Second, the mitochondrial outer membrane enzyme glycerol-3-phosphate acyltransferase esterifies an acyl-group to the sn-1 position of sn-glycerol 3-phosphate to form 1-acyl-sn-glycerol 3-phosphate (lysophosphatidic acid or LPA). Third, the enzyme 1-acyl-sn-glycerol-3-phosphate acyltransferase converts LPA into phosphatidic acid (PA or 1,2-diacyl-sn-glycerol 3-phosphate) by esterifying an acyl-group to the sn-2 position of the glycerol backbone. PA is then transferred to the inner mitochondrial membrane to continue cardiolipin synthesis. Fourth, magnesium-dependent phosphatidate cytidylyltransferase catalyzes the conversion of PA into CDP-diacylglycerol. Fifth, CDP-diacylglycerol--glycerol-3-phosphate 3-phosphatidyltransferase synthesizes phosphatidylglycerophosphate (PGP). Sixth, phosphatidylglycerophosphatase and protein-tyrosine phosphatase dephosphorylates PGP to form phosphatidylglycerol (PG). Last, cardiolipin synthase catalyzes the synthesis of cardiolipin by transferring a phosphatidyl group from a second CDP-diacylglycerol to PG. It requires a divalent metal cation cofactor. Newly synthesized cardiolipins undergo remodeling, a process carried out by the enzyme tafazzin. A mutated tafazzin gene disrupts this post-synthetic remodeling and causes Barth syndrome (BTHS), an X-linked human disease (PMID: 16973164). BTHS patients seem to lack acyl specificity and consequently, many potential cardiolipin species can exist (PMID: 16226238).

## Proteins
Phosphatidate cytidylyltransferase 2 (CDS2, O95674); Cardiolipin synthase (CRLS1, Q9UJA2); CDP-diacylglycerol--glycerol-3-phosphate 3-phosphatidyltransferase, mitochondrial (PGS1, Q32NB8); Glycerol-3-phosphate acyltransferase 1, mitochondrial (GPAM, Q9HCL2); Glycerol-3-phosphate dehydrogenase [NAD(+)], cytoplasmic (GPD1, P21695); Phosphatidylglycerophosphatase and protein-tyrosine phosphatase 1 (PTPMT1, Q8WUK0); 1-acyl-sn-glycerol-3-phosphate acyltransferase epsilon (AGPAT5, Q9NUQ2)

## Metabolites
Anteisotridecanoyl-CoA; CDP-DG(18:2(9Z,11Z)/i-12:0); CDP-DG(i-14:0/a-13:0); CL(i-14:0/a-13:0/18:2(9Z,11Z)/i-12:0); Coenzyme A; Cytidine monophosphate; Cytidine triphosphate; Dihydroxyacetone phosphate; Glycerol 3-phosphate; Hydrogen Ion; Isotetradecanoyl-CoA; LPA(i-14:0/0:0); NAD; NADH; PA(i-14:0/a-13:0); PG(i-14:0/a-13:0); PGP(i-14:0/a-13:0); Phosphate; Pyrophosphate; Water

## Steps
1. NADH + Dihydroxyacetone phosphate + Hydrogen Ion => NAD + Glycerol 3-phosphate; catalyst: Glycerol-3-phosphate dehydrogenase [NAD(+)], cytoplasmic (GPD1)
2. Isotetradecanoyl-CoA + Glycerol 3-phosphate => Coenzyme A + LPA(i-14:0/0:0); catalyst: Glycerol-3-phosphate acyltransferase 1, mitochondrial (GPAM)
3. LPA(i-14:0/0:0) + Anteisotridecanoyl-CoA => Coenzyme A + PA(i-14:0/a-13:0); catalyst: 1-acyl-sn-glycerol-3-phosphate acyltransferase epsilon (AGPAT5)
4. Cytidine triphosphate + PA(i-14:0/a-13:0) => CDP-DG(i-14:0/a-13:0) + Pyrophosphate; catalyst: Phosphatidate cytidylyltransferase 2 (CDS2); EC 2.7.7.41
5. CDP-DG(i-14:0/a-13:0) + Glycerol 3-phosphate => Cytidine monophosphate + PGP(i-14:0/a-13:0); catalyst: CDP-diacylglycerol--glycerol-3-phosphate 3-phosphatidyltransferase, mitochondrial (PGS1); EC 2.7.8.5
6. Water + PGP(i-14:0/a-13:0) => PG(i-14:0/a-13:0) + Phosphate; catalyst: Phosphatidylglycerophosphatase and protein-tyrosine phosphatase 1 (PTPMT1)
7. CDP-DG(18:2(9Z,11Z)/i-12:0) + PG(i-14:0/a-13:0) => Cytidine monophosphate + CL(i-14:0/a-13:0/18:2(9Z,11Z)/i-12:0); catalyst: Cardiolipin synthase (CRLS1)

## Linked pathways
Glycolysis via Dihydroxyacetone phosphate

## References
PMID 16678169, PMID 21173190, PMID 22409430, PMID 18238778, PMID 16460752, PMID 24549054, PMID 7772607, PMID 14702039, PMID 17974005